Cardiolipin Biosynthesis CL(13:0/a-13:0/i-16:0/23:0) (SMP0196355)

Organism: Homo sapiens
Category: Metabolite Pathway / Metabolic

Summary
Cardiolipin (CL) is an important component of the inner mitochondrial membrane where it constitutes about 20% of the total lipid composition. It is essential for the optimal function of numerous enzymes that are involved in mitochondrial energy metabolism (Wikipedia). Cardiolipin biosynthesis occurs mainly in the mitochondria, but there also exists an alternative synthesis route for CDP-diacylglycerol that takes place in the endoplasmic reticulum. This second route may supplement this pathway. All membrane-localized enzymes are coloured dark green in the image. First, dihydroxyacetone phosphate (or glycerone phosphate) from glycolysis is used by the cytosolic enzyme glycerol-3-phosphate dehydrogenase [NAD(+)] to synthesize sn-glycerol 3-phosphate. Second, the mitochondrial outer membrane enzyme glycerol-3-phosphate acyltransferase esterifies an acyl-group to the sn-1 position of sn-glycerol 3-phosphate to form 1-acyl-sn-glycerol 3-phosphate (lysophosphatidic acid or LPA). Third, the enzyme 1-acyl-sn-glycerol-3-phosphate acyltransferase converts LPA into phosphatidic acid (PA or 1,2-diacyl-sn-glycerol 3-phosphate) by esterifying an acyl-group to the sn-2 position of the glycerol backbone. PA is then transferred to the inner mitochondrial membrane to continue cardiolipin synthesis. Fourth, magnesium-dependent phosphatidate cytidylyltransferase catalyzes the conversion of PA into CDP-diacylglycerol. Fifth, CDP-diacylglycerol--glycerol-3-phosphate 3-phosphatidyltransferase synthesizes phosphatidylglycerophosphate (PGP). Sixth, phosphatidylglycerophosphatase and protein-tyrosine phosphatase dephosphorylates PGP to form phosphatidylglycerol (PG). Last, cardiolipin synthase catalyzes the synthesis of cardiolipin by transferring a phosphatidyl group from a second CDP-diacylglycerol to PG. It requires a divalent metal cation cofactor.

References
PMID 16678169, PMID 21173190, PMID 22409430, PMID 16460752, PMID 24549054, PMID 7772607, PMID 14702039, PMID 17974005